Nucleotide metabolism - Sphingobium sp. MI1205
KEGG pathway spmi01232
Organism: Sphingobium sp. MI1205 (Prokaryotes > Bacteria > Alphaproteobacteria > Sphingobium)
Genes are placed on KEGG's reference pathway by orthology. The organism may not use every step.
Class: Pathway map

## Deoxyribonucleotide biosynthesis, ADP/GDP/CDP/UDP => dATP/dGTP/dCTP/dUTP (module M00053, complete in this genome)
Step 1: ADP => dADP. dADP + Thioredoxin disulfide + H2O <=> Thioredoxin + ADP (R02017, EC 1.17.4.1). Catalysed by ribonucleoside-diphosphate reductase alpha chain: K663_02635; ribonucleoside-diphosphate reductase beta chain: nrdF (K663_02645).
Step 2: dADP <=> dATP. ATP + dADP <=> ADP + dATP (R01137, EC 2.7.4.6). Catalysed by nucleoside-diphosphate kinase: K663_04250.
Step 3: New starting compound: GDP => dGDP. dGDP + Thioredoxin disulfide + H2O <=> GDP + Thioredoxin (R02019, EC 1.17.4.1). Catalysed by ribonucleoside-diphosphate reductase alpha chain: K663_02635; ribonucleoside-diphosphate reductase beta chain: nrdF.
Step 4: dGDP <=> dGTP. ATP + dGDP <=> ADP + dGTP (R01857, EC 2.7.4.6). Catalysed by nucleoside-diphosphate kinase: K663_04250.
Step 5: New starting compound: CDP => dCDP. dCDP + Thioredoxin disulfide + H2O <=> Thioredoxin + CDP (R02024, EC 1.17.4.1). Catalysed by ribonucleoside-diphosphate reductase alpha chain: K663_02635; ribonucleoside-diphosphate reductase beta chain: nrdF.
Step 6: dCDP <=> dCTP. ATP + dCDP <=> ADP + dCTP (R02326, EC 2.7.4.6). Catalysed by nucleoside-diphosphate kinase: K663_04250.
Step 7: New starting compound: UDP <=> dUDP. dUDP + Thioredoxin disulfide + H2O <=> Thioredoxin + UDP (R02018, EC 1.17.4.1). Catalysed by ribonucleoside-diphosphate reductase alpha chain: K663_02635; ribonucleoside-diphosphate reductase beta chain: nrdF.
Step 8: dUDP <=> dUTP. ATP + dUDP <=> ADP + dUTP (R02331, EC 2.7.4.6). Catalysed by nucleoside-diphosphate kinase: K663_04250.

## Pyrimidine deoxyribonucleotide biosynthesis, UDP => dTTP (module M00938, complete in this genome)
Step 1: UDP <=> dUDP. Reaction R02018 (K663_02635, nrdF), as in step 7 of module M00053.
Step 2: dUDP <=> dUTP. Reaction R02331 (K663_04250), as in step 8 of module M00053.
Step 3: dUTP => dUMP. dUTP + H2O <=> dUMP + Diphosphate (R02100, EC 3.6.1.23). Catalysed by dUTP diphosphatase: K663_14340.
Step 4: dUMP => dTMP. dUMP + 5,10-Methylenetetrahydrofolate <=> Dihydrofolate + dTMP (R02101, EC 2.1.1.45). Catalysed by thymidylate synthase: K663_11040.
Step 5: dTMP => dTDP. ATP + dTMP <=> ADP + dTDP (R02094, EC 2.7.4.9). Catalysed by dTMP kinase: K663_07585.
Step 6: dTDP <=> dTTP. ATP + dTDP <=> ADP + dTTP (R02093, EC 2.7.4.6). Catalysed by nucleoside-diphosphate kinase: K663_04250.

## Guanine ribonucleotide biosynthesis, IMP => GDP,GTP (module M00050, complete in this genome)
Step 1: IMP => Xanthosine 5'-phosphate. IMP + NAD+ + H2O <=> Xanthosine 5'-phosphate + NADH + H+ (R01130, EC 1.1.1.205). Catalysed by IMP dehydrogenase: K663_04205.
Step 2: Xanthosine 5'-phosphate => GMP. ATP + Xanthosine 5'-phosphate + Ammonia <=> AMP + Diphosphate + GMP (R01230, EC 6.3.5.2). Catalysed by GMP synthase (glutamine-hydrolysing): K663_06010, guaA (K663_15375). Alternatively: ATP + Xanthosine 5'-phosphate + L-Glutamine + H2O <=> AMP + Diphosphate + GMP + L-Glutamate (R01231, EC 6.3.5.2). Catalysed by GMP synthase (glutamine-hydrolysing): K663_06010, guaA.
Step 3: GMP <=> GDP. ATP + GMP <=> ADP + GDP (R00332, EC 2.7.4.8). Catalysed by guanylate kinase: gmk (K663_10075).
Step 4: GDP <=> GTP. ATP + GDP <=> ADP + GTP (R00330, EC 2.7.4.6). Catalysed by nucleoside-diphosphate kinase: K663_04250.

## Pyrimidine ribonucleotide biosynthesis, UMP => UDP/UTP,CDP/CTP (module M00052, complete in this genome)
Step 1: UMP <=> UDP. ATP + UMP <=> ADP + UDP (R00158, EC 2.7.4.22). Catalysed by uridylate kinase: pyrH (K663_05420).
Step 2: UDP <=> UTP. ATP + UDP <=> ADP + UTP (R00156, EC 2.7.4.6). Catalysed by nucleoside-diphosphate kinase: K663_04250.
Step 3: UTP => CTP. ATP + UTP + Ammonia <=> ADP + Orthophosphate + CTP (R00571, EC 6.3.4.2). Catalysed by CTP synthase: pyrG (K663_05640). Alternatively: ATP + UTP + L-Glutamine + H2O <=> ADP + Orthophosphate + CTP + L-Glutamate (R00573, EC 6.3.4.2). Catalysed by CTP synthase: pyrG.
Step 4: CTP <=> CDP. ATP + CDP <=> ADP + CTP (R00570, EC 2.7.4.6). Catalysed by nucleoside-diphosphate kinase: K663_04250.

## Adenine ribonucleotide degradation, AMP => Urate (module M00958, complete in this genome)
Step 1: AMP => IMP. Reaction R00181. No gene is listed for this step.
Step 2: IMP => Inosine. IMP + H2O <=> Inosine + Orthophosphate (R01126, EC 3.1.3.5). Catalysed by 5'/3'-nucleotidase: surE (K663_11135).
Step 3: From the substrate of step 1: AMP => Adenosine. AMP + H2O <=> Adenosine + Orthophosphate (R00183, EC 3.1.3.5). Catalysed by 5'/3'-nucleotidase: surE.
Step 4: Adenosine => Inosine. Adenosine + H2O <=> Inosine + Ammonia (R01560, EC 3.5.4.4). Catalysed by purine-nucleoside/S-methyl-5'-thioadenosine phosphorylase / adenosine deaminase: K663_00350.
Step 5: Inosine <=> Hypoxanthine. Inosine + Orthophosphate <=> Hypoxanthine + alpha-D-Ribose 1-phosphate (R01863, EC 2.4.2.1). Catalysed by purine-nucleoside/S-methyl-5'-thioadenosine phosphorylase / adenosine deaminase: K663_00350.
Step 6: Hypoxanthine => Xanthine. Hypoxanthine + NAD+ + H2O <=> Xanthine + NADH + H+ (R01768, EC 1.17.1.4). Catalysed by xanthine dehydrogenase YagR molybdenum-binding subunit: K663_01205, K663_03265, K663_04295; xanthine dehydrogenase YagS FAD-binding subunit: K663_01200, K663_03270, K663_04300; xanthine dehydrogenase YagT iron-sulfur-binding subunit: K663_01195, K663_03275, K663_04305.
Step 7: Xanthine => Urate. Xanthine + NAD+ + H2O <=> Urate + NADH + H+ (R02103, EC 1.17.1.4). Catalysed by xanthine dehydrogenase YagR molybdenum-binding subunit: K663_01205, K663_03265, K663_04295; xanthine dehydrogenase YagS FAD-binding subunit: K663_01200, K663_03270, K663_04300; xanthine dehydrogenase YagT iron-sulfur-binding subunit: K663_01195, K663_03275, K663_04305.

## Adenine ribonucleotide biosynthesis, IMP => ADP,ATP (module M00049, complete in this genome)
Step 1: IMP => N6-(1,2-Dicarboxyethyl)-AMP. GTP + IMP + L-Aspartate <=> GDP + Orthophosphate + N6-(1,2-Dicarboxyethyl)-AMP (R01135, EC 6.3.4.4). Catalysed by adenylosuccinate synthase: K663_01295.
Step 2: N6-(1,2-Dicarboxyethyl)-AMP => AMP. N6-(1,2-Dicarboxyethyl)-AMP <=> Fumarate + AMP (R01083, EC 4.3.2.2). Catalysed by adenylosuccinate lyase: K663_11050.
Step 3: AMP <=> ADP. ATP + AMP <=> 2 ADP (R00127, EC 2.7.4.3). Catalysed by adenylate kinase: adk (K663_15100).
Step 4: ADP <=> ATP. ATP + NDP <=> ADP + Nucleoside triphosphate (R00331, EC 2.7.4.6). Catalysed by nucleoside-diphosphate kinase: K663_04250.

## Guanine ribonucleotide degradation, GMP => Urate (module M00959, partly present)
Step 1: GMP => Guanosine. GMP + H2O <=> Guanosine + Orthophosphate (R01227, EC 3.1.3.5). Catalysed by 5'/3'-nucleotidase: surE.
Step 2: Guanosine <=> Guanine. Guanosine + Orthophosphate <=> Guanine + alpha-D-Ribose 1-phosphate (R02147, EC 2.4.2.1). Catalysed by purine-nucleoside/S-methyl-5'-thioadenosine phosphorylase / adenosine deaminase: K663_00350.
Step 3: Guanine => Xanthine. Reaction R01676. No gene is listed for this step.
Step 4: Xanthine => Urate. Reaction R02103 (K663_01205, K663_03265, K663_04295, K663_01200, K663_03270, K663_04300, K663_01195, K663_03275, K663_04305), as in step 7 of module M00958.

## Further reactions
- AMP => Adenine. AMP + H2O <=> Adenine + D-Ribose 5-phosphate (R00182, EC 3.2.2.4). Catalysed by AMP nucleosidase: K663_07675.
- Adenine <=> AMP. AMP + Diphosphate <=> Adenine + 5-Phospho-alpha-D-ribose 1-diphosphate (R00190, EC 2.4.2.7). Catalysed by adenine phosphoribosyltransferase: K663_12950.
- dGTP => Deoxyguanosine. dGTP + H2O <=> Deoxyguanosine + Triphosphate (R01856, EC 3.1.5.1). Catalysed by dGTPase: K663_02085, K663_12025.
- dGMP => Deoxyguanosine. dGMP + H2O <=> Deoxyguanosine + Orthophosphate (R01968, EC 3.1.3.5). Catalysed by 5'/3'-nucleotidase: surE.
- dGMP <=> dGDP. ATP + dGMP <=> ADP + dGDP (R02090, EC 2.7.4.8). Catalysed by guanylate kinase: gmk.
- UMP => Uridine. UMP + H2O <=> Uridine + Orthophosphate (R00963, EC 3.1.3.5). Catalysed by 5'/3'-nucleotidase: surE.
- CMP => Cytidine. CMP + H2O <=> Cytidine + Orthophosphate (R00511, EC 3.1.3.5). Catalysed by 5'/3'-nucleotidase: surE.
- CMP <=> CDP. ATP + CMP <=> ADP + CDP (R00512, EC 2.7.4.25). Catalysed by CMP/dCMP kinase: cmk (K663_07280).
- Cytidine => Uridine. Cytidine + H2O <=> Uridine + Ammonia (R01878, EC 3.5.4.5). Catalysed by cytidine deaminase: K663_06625.
- dUMP => dUDP. ATP + dUMP <=> ADP + dUDP (R02098, EC 2.7.4.9). Catalysed by dTMP kinase: K663_07585.
- dUMP => Deoxyuridine. dUMP + H2O <=> Deoxyuridine + Orthophosphate (R02102, EC 3.1.3.5). Catalysed by 5'/3'-nucleotidase: surE.
- dCMP => Deoxycytidine. dCMP + H2O <=> Deoxycytidine + Orthophosphate (R01664, EC 3.1.3.5). Catalysed by 5'/3'-nucleotidase: surE.
- dCMP <=> dCDP. ATP + dCMP <=> ADP + dCDP (R01665, EC 2.7.4.25). Catalysed by CMP/dCMP kinase: cmk.
- Deoxycytidine => Deoxyuridine. Deoxycytidine + H2O <=> Deoxyuridine + Ammonia (R02485, EC 3.5.4.5). Catalysed by cytidine deaminase: K663_06625.
- dCTP => dUTP. dCTP + H2O <=> dUTP + Ammonia (R02325, EC 3.5.4.13). Catalysed by dCTP deaminase: dcd (K663_06620).
- dTMP => Thymidine. dTMP + H2O <=> Thymidine + Orthophosphate (R01569, EC 3.1.3.5). Catalysed by 5'/3'-nucleotidase: surE.
- Thymidine <=> Thymine. Thymidine + Orthophosphate <=> Thymine + 2-Deoxy-D-ribose 1-phosphate (R01570, EC 2.4.2.4). Catalysed by thymidine phosphorylase: K663_05075, K663_08720.
- dTTP => dTMP. dTTP + H2O <=> dTMP + Diphosphate (R11323, EC 3.6.1.9, 3.6.1.-). Catalysed by nucleoside triphosphate diphosphatase: K663_07550; nucleoside triphosphate pyrophosphatase: K663_00010, K663_00870.
- Adenosine <=> Adenine. Adenosine + Orthophosphate <=> Adenine + alpha-D-Ribose 1-phosphate (R01561, EC 2.4.2.1). Catalysed by purine-nucleoside/S-methyl-5'-thioadenosine phosphorylase / adenosine deaminase: K663_00350.
- Xanthosine 5'-phosphate => Xanthosine. Xanthosine 5'-phosphate + H2O <=> Xanthosine + Orthophosphate (R02719, EC 3.1.3.5). Catalysed by 5'/3'-nucleotidase: surE.
- ATP => AMP. ATP + H2O <=> AMP + Diphosphate (R00087, EC 3.6.1.9). Catalysed by nucleoside triphosphate diphosphatase: K663_07550.
- GTP => GMP. GTP + H2O <=> GMP + Diphosphate (R00426, EC 3.6.1.9). Catalysed by nucleoside triphosphate diphosphatase: K663_07550.
- UTP => UMP. UTP + H2O <=> UMP + Diphosphate (R00662, EC 3.6.1.9, 3.6.1.-). Catalysed by nucleoside triphosphate diphosphatase: K663_07550; nucleoside triphosphate pyrophosphatase: K663_00010, K663_00870.
- CTP => CMP. CTP + H2O <=> CMP + Diphosphate (R00515, EC 3.6.1.9, 3.6.1.-). Catalysed by nucleoside triphosphate diphosphatase: K663_07550; nucleoside triphosphate pyrophosphatase: K663_00010, K663_00870.
- XTP => Xanthosine 5'-phosphate. XTP + H2O <=> Xanthosine 5'-phosphate + Diphosphate (R02720, EC 3.6.1.66). Catalysed by XTP/dITP diphosphohydrolase: K663_13390.
- dIDP <=> dITP. ATP + dIDP <=> ADP + dITP (R03530, EC 2.7.4.6). Catalysed by nucleoside-diphosphate kinase: K663_04250.
- dITP => 2'-Deoxyinosine 5'-phosphate. dITP + H2O <=> 2'-Deoxyinosine 5'-phosphate + Diphosphate (R03531, EC 3.6.1.66). Catalysed by XTP/dITP diphosphohydrolase: K663_13390.
- 2'-Deoxyinosine 5'-phosphate => Deoxyinosine. 2'-Deoxyinosine 5'-phosphate + H2O <=> Deoxyinosine + Orthophosphate (R12958, EC 3.1.3.5). Catalysed by 5'/3'-nucleotidase: surE.
- IDP <=> ITP. ATP + IDP <=> ADP + ITP (R00722, EC 2.7.4.6). Catalysed by nucleoside-diphosphate kinase: K663_04250.
- dAMP <=> dADP. ATP + dAMP <=> ADP + dADP (R01547, EC 2.7.4.3). Catalysed by adenylate kinase: adk.
- dAMP => Deoxyadenosine. dAMP + H2O <=> Deoxyadenosine + Orthophosphate (R02088, EC 3.1.3.5). Catalysed by 5'/3'-nucleotidase: surE.

## Modules complete in this genome
- Adenine ribonucleotide biosynthesis, IMP => ADP,ATP (M00049)
- Guanine ribonucleotide biosynthesis, IMP => GDP,GTP (M00050)
- Pyrimidine ribonucleotide biosynthesis, UMP => UDP/UTP,CDP/CTP (M00052)
- Deoxyribonucleotide biosynthesis, ADP/GDP/CDP/UDP => dATP/dGTP/dCTP/dUTP (M00053)
- Pyrimidine deoxyribonucleotide biosynthesis, UDP => dTTP (M00938)
- Adenine ribonucleotide degradation, AMP => Urate (M00958)
